Bacillus methanolicus MGA3 (MSB4MCF/Microbial-Cell-Factories): Alanine and Aspartate Metabolism
Organism: Bacillus methanolicus MGA3
6 reactions and 7 genes.
The model file names no subsystems; reactions are grouped by the subsystem or pathway that their identifiers have in BiGG, VMH, KEGG or MetaCyc, so a group may be only a fragment of its pathway.

1. L-alanine transaminase, EC 2.6.1.2
   2-Oxoglutarate + L-Alanine ⇌ L-Glutamate + Pyruvate  (cytosol)
   Genes: BMMGA3_RS13590

2. aspartate transaminase, EC 2.6.1.1
   2-Oxoglutarate + L-Aspartate ⇌ L-Glutamate + Oxaloacetate  (cytosol)
   Genes: BMMGA3_RS10160

3. alanine racemase, EC 5.1.1.1
   L-Alanine ⇌ D-Alanine  (cytosol)
   Genes: BMMGA3_RS01290

4. L-asparaginase, EC 3.5.1.1, 3.5.1.38, 3.5.5.4
   L-Asparagine + H2O → L-Aspartate + Ammonium  (cytosol)
   Genes: BMMGA3_RS10445

5. asparagine synthase (glutamine-hydrolysing), EC 6.3.5.4
   L-Aspartate + ATP + L-Glutamine + H2O → AMP + L-Asparagine + L-Glutamate + H+ + Diphosphate  (cytosol)
   Genes: BMMGA3_RS04255 or BMMGA3_RS13105

6. L-aspartate oxidase, EC 1.4.3.16, 1.4.3.2
   L-Aspartate + H2O + O2 → Hydrogen peroxide + Ammonium + Oxaloacetate  (cytosol)
   Genes: NEED_CURATION